Cardiolipin Biosynthesis CL(i-13:0/14:0/14:0/i-14:0) (SMP0676177)

Organism: Rattus norvegicus
Category: Metabolite Pathway / Metabolic
Propagated by homology from SMP0231282

Description
Cardiolipin (CL) is an important component of the inner mitochondrial membrane where it constitutes about 20% of the total lipid composition. It is essential for the optimal function of numerous enzymes that are involved in mitochondrial energy metabolism (Wikipedia). Cardiolipin biosynthesis occurs mainly in the mitochondria, but there also exists an alternative synthesis route for CDP-diacylglycerol that takes place in the endoplasmic reticulum. This second route may supplement this pathway. All membrane-localized enzymes are coloured dark green in the image. First, dihydroxyacetone phosphate (or glycerone phosphate) from glycolysis is used by the cytosolic enzyme glycerol-3-phosphate dehydrogenase [NAD(+)] to synthesize sn-glycerol 3-phosphate. Second, the mitochondrial outer membrane enzyme glycerol-3-phosphate acyltransferase esterifies an acyl-group to the sn-1 position of sn-glycerol 3-phosphate to form 1-acyl-sn-glycerol 3-phosphate (lysophosphatidic acid or LPA). Third, the enzyme 1-acyl-sn-glycerol-3-phosphate acyltransferase converts LPA into phosphatidic acid (PA or 1,2-diacyl-sn-glycerol 3-phosphate) by esterifying an acyl-group to the sn-2 position of the glycerol backbone. PA is then transferred to the inner mitochondrial membrane to continue cardiolipin synthesis. Fourth, magnesium-dependent phosphatidate cytidylyltransferase catalyzes the conversion of PA into CDP-diacylglycerol. Fifth, CDP-diacylglycerol--glycerol-3-phosphate 3-phosphatidyltransferase synthesizes phosphatidylglycerophosphate (PGP). Sixth, phosphatidylglycerophosphatase and protein-tyrosine phosphatase dephosphorylates PGP to form phosphatidylglycerol (PG). Last, cardiolipin synthase catalyzes the synthesis of cardiolipin by transferring a phosphatidyl group from a second CDP-diacylglycerol to PG. It requires a divalent metal cation cofactor.

References
PMID 15057822, PMID 22673903, PMID 15489334, PMID 15632090